modelKMX_Inulinase (edkerk/pcSecYeastSpecies): Transport (part 9 of 111)
Organism: an organism or community that the file does not name
21474 reactions and 269 genes.
The model file names no subsystems; reactions are grouped by the subsystem or pathway that their identifiers have in BiGG, VMH, KEGG or MetaCyc, so a group may be only a fragment of its pathway.

935. KLMA 20114 OG M1 M9 cycle accumulation sec acc kar2p complex (KLMA_20114_cycle_accumulation_sec_acc_Kar2p_complex)
   120 H2O[endoplasmic reticulum] + 120 ATP [endoplasmic reticulum] + KLMA_20114_OG_M1_M9_misf2 [endoplasmic reticulum] -> 120 H+[endoplasmic reticulum] + 120 phosphate [endoplasmic reticulum] + 120 ADP [endoplasmic reticulum] + KLMA_20114_OG_M1_M9_misfolding_acc [endoplasmic reticulum]

936. KLMA 20129 ERAD misfold sec Kar2p complex (KLMA_20129_misfold_ERAD_sec_Kar2p_complex)
   7 H2O[endoplasmic reticulum] + 7 ATP [endoplasmic reticulum] + KLMA_20129 [endoplasmic reticulum] -> 7 H+[endoplasmic reticulum] + 7 phosphate [endoplasmic reticulum] + 7 ADP [endoplasmic reticulum] + KLMA_20129_misf [endoplasmic reticulum]

937. KLMA 20129 cycle accumulation sec acc kar2p complex (KLMA_20129_cycle_accumulation_sec_acc_Kar2p_complex)
   70 H2O[endoplasmic reticulum] + 70 ATP [endoplasmic reticulum] + KLMA_20129_misf2 [endoplasmic reticulum] -> 70 H+[endoplasmic reticulum] + 70 phosphate [endoplasmic reticulum] + 70 ADP [endoplasmic reticulum] + KLMA_20129_misfolding_acc [endoplasmic reticulum]

938. KLMA_20129_COPII_TransM_ERGL1B_sec_Sec12p_Sar1p_Sec23p_Sec24p_Bet1p_Bos1p_complex Pre budding complex forming for soluble proteins (KLMA_20129_COPII_TransM_ERGL1B_sec_Sec12p_Sar1p_Sec23p_Sec24p_Bet1p_Bos1p_complex)
   H2O[endoplasmic reticulum] + GTP [endoplasmic reticulum] + KLMA_20129 [endoplasmic reticulum] -> H+[endoplasmic reticulum] + GDP [endoplasmic reticulum] + phosphate [endoplasmic reticulum] + KLMA_20129_COP_coated [endoplasmic reticulum]

939. KLMA_20129_COPII_common_ERGLA_Sec12p_Sar1p_Sec23p_Sec24p_Erv29p COPII formation (KLMA_20129_COPII_ERGL_sec_Sec13p_Sec31p_Sec16p_Sed4p_Sec5p_Sec17p_complex)
   KLMA_20129_COP_coated [endoplasmic reticulum] -> KLMA 20129 COP coated [cytoplasm]

940. KLMA_20129_COPII_common_ERGLA_Ypt1p_Uso1p_bug1p_Bet3p_Bet5p_Trs20p_Trs23p_Trs31p_Trs33p COPII fusion (KLMA_20129_COPII_ERGL_sec_Ypt1p_Uso1p_bug1p_Bet3p_Bet5p_Trs20p_Trs23p_Trs31p_Trs33p_complex)
   H2O [cytoplasm] + GTP [cytoplasm] + KLMA 20129 COP coated [cytoplasm] -> H+ [cytoplasm] + phosphate [cytoplasm] + GDP [cytoplasm] + KLMA_20129[Golgi] [Golgi]

941. KLMA_20151_M9_ER demanosylation_s_ERAD3A_sec_Mns1p_complex (KLMA_20151_ERAD3A_sec_Mns1p_complex)
   3 H2O[endoplasmic reticulum] + KLMA_20151_M9_misf_G1 [endoplasmic reticulum] -> 3 D-mannose [endoplasmic reticulum] + KLMA_20151_M9_misf_G2 [endoplasmic reticulum]

942. KLMA_20151_M9_ERNG_FL_NG_Htm1p_Pdi1P complex ER demanosylation (KLMA_20151_ERAD4A_sec_Mnl1p_Pdi1p_complex)
   3 H2O[endoplasmic reticulum] + KLMA_20151_M9_misf_G2 [endoplasmic reticulum] -> 3 D-mannose [endoplasmic reticulum] + KLMA_20151_M9_misf_G3 [endoplasmic reticulum]

943. KLMA 20151 M9 cycle accumulation sec acc kar2p complex (KLMA_20151_cycle_accumulation_sec_acc_Kar2p_complex)
   140 H2O[endoplasmic reticulum] + 140 ATP [endoplasmic reticulum] + KLMA_20151_M9_misf2 [endoplasmic reticulum] -> 140 H+[endoplasmic reticulum] + 140 phosphate [endoplasmic reticulum] + 140 ADP [endoplasmic reticulum] + KLMA_20151_M9_misfolding_acc [endoplasmic reticulum]

944. KLMA 20193 ERAD misfold sec Kar2p complex (KLMA_20193_misfold_ERAD_sec_Kar2p_complex)
   21 H2O[endoplasmic reticulum] + 21 ATP [endoplasmic reticulum] + KLMA_20193 [endoplasmic reticulum] -> 21 H+[endoplasmic reticulum] + 21 phosphate [endoplasmic reticulum] + 21 ADP [endoplasmic reticulum] + KLMA_20193_misf [endoplasmic reticulum]

945. KLMA 20193 cycle accumulation sec acc kar2p complex (KLMA_20193_cycle_accumulation_sec_acc_Kar2p_complex)
   210 H2O[endoplasmic reticulum] + 210 ATP [endoplasmic reticulum] + KLMA_20193_misf2 [endoplasmic reticulum] -> 210 H+[endoplasmic reticulum] + 210 phosphate [endoplasmic reticulum] + 210 ADP [endoplasmic reticulum] + KLMA_20193_misfolding_acc [endoplasmic reticulum]

946. KLMA_20193_COPII_TransM_ERGL1B_sec_Sec12p_Sar1p_Sec23p_Sec24p_Bet1p_Bos1p_complex Pre budding complex forming for soluble proteins (KLMA_20193_COPII_TransM_ERGL1B_sec_Sec12p_Sar1p_Sec23p_Sec24p_Bet1p_Bos1p_complex)
   H2O[endoplasmic reticulum] + GTP [endoplasmic reticulum] + KLMA_20193 [endoplasmic reticulum] -> H+[endoplasmic reticulum] + GDP [endoplasmic reticulum] + phosphate [endoplasmic reticulum] + KLMA_20193_COP_coated [endoplasmic reticulum]

947. KLMA_20193_COPII_common_ERGLA_Sec12p_Sar1p_Sec23p_Sec24p_Erv29p COPII formation (KLMA_20193_COPII_ERGL_sec_Sec13p_Sec31p_Sec16p_Sed4p_Sec5p_Sec17p_complex)
   KLMA_20193_COP_coated [endoplasmic reticulum] -> KLMA 20193 COP coated [cytoplasm]

948. KLMA_20193_COPII_common_ERGLA_Ypt1p_Uso1p_bug1p_Bet3p_Bet5p_Trs20p_Trs23p_Trs31p_Trs33p COPII fusion (KLMA_20193_COPII_ERGL_sec_Ypt1p_Uso1p_bug1p_Bet3p_Bet5p_Trs20p_Trs23p_Trs31p_Trs33p_complex)
   H2O [cytoplasm] + GTP [cytoplasm] + KLMA 20193 COP coated [cytoplasm] -> H+ [cytoplasm] + phosphate [cytoplasm] + GDP [cytoplasm] + KLMA_20193[Golgi] [Golgi]

949. KLMA 20202 ERAD misfold sec Kar2p complex (KLMA_20202_misfold_ERAD_sec_Kar2p_complex)
   12 H2O[endoplasmic reticulum] + 12 ATP [endoplasmic reticulum] + KLMA_20202 [endoplasmic reticulum] -> 12 H+[endoplasmic reticulum] + 12 phosphate [endoplasmic reticulum] + 12 ADP [endoplasmic reticulum] + KLMA_20202_misf [endoplasmic reticulum]

950. KLMA 20202 cycle accumulation sec acc kar2p complex (KLMA_20202_cycle_accumulation_sec_acc_Kar2p_complex)
   120 H2O[endoplasmic reticulum] + 120 ATP [endoplasmic reticulum] + KLMA_20202_misf2 [endoplasmic reticulum] -> 120 H+[endoplasmic reticulum] + 120 phosphate [endoplasmic reticulum] + 120 ADP [endoplasmic reticulum] + KLMA_20202_misfolding_acc [endoplasmic reticulum]

951. KLMA_20202_s_COPII_normal_ERGL1A_sec_Sec12p_Sar1p_Sec23p_Sec24p_Erv29p_Bet1p_Bos1p_complex Pre budding complex forming for soluble proteins (KLMA_20202_COPII_normal_ERGL1A_sec_Sec12p_Sar1p_Sec23p_Sec24p_Erv29p_Bet1p_Bos1p_complex)
   H2O[endoplasmic reticulum] + GTP [endoplasmic reticulum] + KLMA_20202 [endoplasmic reticulum] -> H+[endoplasmic reticulum] + GDP [endoplasmic reticulum] + phosphate [endoplasmic reticulum] + KLMA_20202_COP_coated [endoplasmic reticulum]

952. KLMA_20202_COPII_common_ERGLA_Sec12p_Sar1p_Sec23p_Sec24p_Erv29p COPII formation (KLMA_20202_COPII_ERGL_sec_Sec13p_Sec31p_Sec16p_Sed4p_Sec5p_Sec17p_complex)
   KLMA_20202_COP_coated [endoplasmic reticulum] -> KLMA 20202 COP coated [cytoplasm]

953. KLMA_20202_COPII_common_ERGLA_Ypt1p_Uso1p_bug1p_Bet3p_Bet5p_Trs20p_Trs23p_Trs31p_Trs33p COPII fusion (KLMA_20202_COPII_ERGL_sec_Ypt1p_Uso1p_bug1p_Bet3p_Bet5p_Trs20p_Trs23p_Trs31p_Trs33p_complex)
   H2O [cytoplasm] + GTP [cytoplasm] + KLMA 20202 COP coated [cytoplasm] -> H+ [cytoplasm] + phosphate [cytoplasm] + GDP [cytoplasm] + KLMA_20202[Golgi] [Golgi]

954. KLMA 20208 ERAD misfold sec Kar2p complex (KLMA_20208_misfold_ERAD_sec_Kar2p_complex)
   11 H2O[endoplasmic reticulum] + 11 ATP [endoplasmic reticulum] + KLMA_20208 [endoplasmic reticulum] -> 11 H+[endoplasmic reticulum] + 11 phosphate [endoplasmic reticulum] + 11 ADP [endoplasmic reticulum] + KLMA_20208_misf [endoplasmic reticulum]

955. KLMA 20208 cycle accumulation sec acc kar2p complex (KLMA_20208_cycle_accumulation_sec_acc_Kar2p_complex)
   110 H2O[endoplasmic reticulum] + 110 ATP [endoplasmic reticulum] + KLMA_20208_misf2 [endoplasmic reticulum] -> 110 H+[endoplasmic reticulum] + 110 phosphate [endoplasmic reticulum] + 110 ADP [endoplasmic reticulum] + KLMA_20208_misfolding_acc [endoplasmic reticulum]

956. KLMA_20208_COPII_TransM_ERGL1B_sec_Sec12p_Sar1p_Sec23p_Sec24p_Bet1p_Bos1p_complex Pre budding complex forming for soluble proteins (KLMA_20208_COPII_TransM_ERGL1B_sec_Sec12p_Sar1p_Sec23p_Sec24p_Bet1p_Bos1p_complex)
   H2O[endoplasmic reticulum] + GTP [endoplasmic reticulum] + KLMA_20208 [endoplasmic reticulum] -> H+[endoplasmic reticulum] + GDP [endoplasmic reticulum] + phosphate [endoplasmic reticulum] + KLMA_20208_COP_coated [endoplasmic reticulum]

957. KLMA_20208_COPII_common_ERGLA_Sec12p_Sar1p_Sec23p_Sec24p_Erv29p COPII formation (KLMA_20208_COPII_ERGL_sec_Sec13p_Sec31p_Sec16p_Sed4p_Sec5p_Sec17p_complex)
   KLMA_20208_COP_coated [endoplasmic reticulum] -> KLMA 20208 COP coated [cytoplasm]

958. KLMA_20208_COPII_common_ERGLA_Ypt1p_Uso1p_bug1p_Bet3p_Bet5p_Trs20p_Trs23p_Trs31p_Trs33p COPII fusion (KLMA_20208_COPII_ERGL_sec_Ypt1p_Uso1p_bug1p_Bet3p_Bet5p_Trs20p_Trs23p_Trs31p_Trs33p_complex)
   H2O [cytoplasm] + GTP [cytoplasm] + KLMA 20208 COP coated [cytoplasm] -> H+ [cytoplasm] + phosphate [cytoplasm] + GDP [cytoplasm] + KLMA_20208[Golgi] [Golgi]

959. KLMA_20221_M9_ER demanosylation_s_ERAD3A_sec_Mns1p_complex (KLMA_20221_ERAD3A_sec_Mns1p_complex)
   2 H2O[endoplasmic reticulum] + KLMA_20221_M9_misf_G1 [endoplasmic reticulum] -> 2 D-mannose [endoplasmic reticulum] + KLMA_20221_M9_misf_G2 [endoplasmic reticulum]

960. KLMA_20221_M9_ERNG_FL_NG_Htm1p_Pdi1P complex ER demanosylation (KLMA_20221_ERAD4A_sec_Mnl1p_Pdi1p_complex)
   2 H2O[endoplasmic reticulum] + KLMA_20221_M9_misf_G2 [endoplasmic reticulum] -> 2 D-mannose [endoplasmic reticulum] + KLMA_20221_M9_misf_G3 [endoplasmic reticulum]

961. KLMA 20221 M9 cycle accumulation sec acc kar2p complex (KLMA_20221_cycle_accumulation_sec_acc_Kar2p_complex)
   140 H2O[endoplasmic reticulum] + 140 ATP [endoplasmic reticulum] + KLMA_20221_M9_misf2 [endoplasmic reticulum] -> 140 H+[endoplasmic reticulum] + 140 phosphate [endoplasmic reticulum] + 140 ADP [endoplasmic reticulum] + KLMA_20221_M9_misfolding_acc [endoplasmic reticulum]

962. KLMA 20258 ERAD misfold sec Kar2p complex (KLMA_20258_misfold_ERAD_sec_Kar2p_complex)
   13 H2O[endoplasmic reticulum] + 13 ATP [endoplasmic reticulum] + KLMA_20258 [endoplasmic reticulum] -> 13 H+[endoplasmic reticulum] + 13 phosphate [endoplasmic reticulum] + 13 ADP [endoplasmic reticulum] + KLMA_20258_misf [endoplasmic reticulum]

963. KLMA 20258 cycle accumulation sec acc kar2p complex (KLMA_20258_cycle_accumulation_sec_acc_Kar2p_complex)
   130 H2O[endoplasmic reticulum] + 130 ATP [endoplasmic reticulum] + KLMA_20258_misf2 [endoplasmic reticulum] -> 130 H+[endoplasmic reticulum] + 130 phosphate [endoplasmic reticulum] + 130 ADP [endoplasmic reticulum] + KLMA_20258_misfolding_acc [endoplasmic reticulum]

964. KLMA_20258_COPII_TransM_ERGL1B_sec_Sec12p_Sar1p_Sec23p_Sec24p_Bet1p_Bos1p_complex Pre budding complex forming for soluble proteins (KLMA_20258_COPII_TransM_ERGL1B_sec_Sec12p_Sar1p_Sec23p_Sec24p_Bet1p_Bos1p_complex)
   H2O[endoplasmic reticulum] + GTP [endoplasmic reticulum] + KLMA_20258 [endoplasmic reticulum] -> H+[endoplasmic reticulum] + GDP [endoplasmic reticulum] + phosphate [endoplasmic reticulum] + KLMA_20258_COP_coated [endoplasmic reticulum]

965. KLMA_20258_COPII_common_ERGLA_Sec12p_Sar1p_Sec23p_Sec24p_Erv29p COPII formation (KLMA_20258_COPII_ERGL_sec_Sec13p_Sec31p_Sec16p_Sed4p_Sec5p_Sec17p_complex)
   KLMA_20258_COP_coated [endoplasmic reticulum] -> KLMA 20258 COP coated [cytoplasm]

966. KLMA_20258_COPII_common_ERGLA_Ypt1p_Uso1p_bug1p_Bet3p_Bet5p_Trs20p_Trs23p_Trs31p_Trs33p COPII fusion (KLMA_20258_COPII_ERGL_sec_Ypt1p_Uso1p_bug1p_Bet3p_Bet5p_Trs20p_Trs23p_Trs31p_Trs33p_complex)
   H2O [cytoplasm] + GTP [cytoplasm] + KLMA 20258 COP coated [cytoplasm] -> H+ [cytoplasm] + phosphate [cytoplasm] + GDP [cytoplasm] + KLMA_20258[Golgi] [Golgi]

967. KLMA 20262 ERAD misfold sec Kar2p complex (KLMA_20262_misfold_ERAD_sec_Kar2p_complex)
   7 H2O[endoplasmic reticulum] + 7 ATP [endoplasmic reticulum] + KLMA_20262 [endoplasmic reticulum] -> 7 H+[endoplasmic reticulum] + 7 phosphate [endoplasmic reticulum] + 7 ADP [endoplasmic reticulum] + KLMA_20262_misf [endoplasmic reticulum]

968. KLMA 20262 cycle accumulation sec acc kar2p complex (KLMA_20262_cycle_accumulation_sec_acc_Kar2p_complex)
   70 H2O[endoplasmic reticulum] + 70 ATP [endoplasmic reticulum] + KLMA_20262_misf2 [endoplasmic reticulum] -> 70 H+[endoplasmic reticulum] + 70 phosphate [endoplasmic reticulum] + 70 ADP [endoplasmic reticulum] + KLMA_20262_misfolding_acc [endoplasmic reticulum]

969. KLMA_20262_COPII_TransM_ERGL1B_sec_Sec12p_Sar1p_Sec23p_Sec24p_Bet1p_Bos1p_complex Pre budding complex forming for soluble proteins (KLMA_20262_COPII_TransM_ERGL1B_sec_Sec12p_Sar1p_Sec23p_Sec24p_Bet1p_Bos1p_complex)
   H2O[endoplasmic reticulum] + GTP [endoplasmic reticulum] + KLMA_20262 [endoplasmic reticulum] -> H+[endoplasmic reticulum] + GDP [endoplasmic reticulum] + phosphate [endoplasmic reticulum] + KLMA_20262_COP_coated [endoplasmic reticulum]

970. KLMA_20262_COPII_common_ERGLA_Sec12p_Sar1p_Sec23p_Sec24p_Erv29p COPII formation (KLMA_20262_COPII_ERGL_sec_Sec13p_Sec31p_Sec16p_Sed4p_Sec5p_Sec17p_complex)
   KLMA_20262_COP_coated [endoplasmic reticulum] -> KLMA 20262 COP coated [cytoplasm]

971. KLMA_20262_COPII_common_ERGLA_Ypt1p_Uso1p_bug1p_Bet3p_Bet5p_Trs20p_Trs23p_Trs31p_Trs33p COPII fusion (KLMA_20262_COPII_ERGL_sec_Ypt1p_Uso1p_bug1p_Bet3p_Bet5p_Trs20p_Trs23p_Trs31p_Trs33p_complex)
   H2O [cytoplasm] + GTP [cytoplasm] + KLMA 20262 COP coated [cytoplasm] -> H+ [cytoplasm] + phosphate [cytoplasm] + GDP [cytoplasm] + KLMA_20262[Golgi] [Golgi]

972. KLMA_20272_OG_M1_M9_ER demanosylation_s_ERAD3A_sec_Mns1p_complex (KLMA_20272_ERAD3A_sec_Mns1p_complex)
   3 H2O[endoplasmic reticulum] + KLMA_20272_OG_M1_M9_misf_G1 [endoplasmic reticulum] -> 3 D-mannose [endoplasmic reticulum] + KLMA_20272_OG_M1_M9_misf_G2 [endoplasmic reticulum]

973. KLMA_20272_OG_M1_M9_ERNG_FL_NG_Htm1p_Pdi1P complex ER demanosylation (KLMA_20272_ERAD4A_sec_Mnl1p_Pdi1p_complex)
   3 H2O[endoplasmic reticulum] + KLMA_20272_OG_M1_M9_misf_G2 [endoplasmic reticulum] -> 3 D-mannose [endoplasmic reticulum] + KLMA_20272_OG_M1_M9_misf_G3 [endoplasmic reticulum]

974. KLMA 20272 OG M1 M9 cycle accumulation sec acc kar2p complex (KLMA_20272_cycle_accumulation_sec_acc_Kar2p_complex)
   220 H2O[endoplasmic reticulum] + 220 ATP [endoplasmic reticulum] + KLMA_20272_OG_M1_M9_misf2 [endoplasmic reticulum] -> 220 H+[endoplasmic reticulum] + 220 phosphate [endoplasmic reticulum] + 220 ADP [endoplasmic reticulum] + KLMA_20272_OG_M1_M9_misfolding_acc [endoplasmic reticulum]

975. KLMA_20284_M9_ER demanosylation_s_ERAD3A_sec_Mns1p_complex (KLMA_20284_ERAD3A_sec_Mns1p_complex)
   H2O[endoplasmic reticulum] + KLMA_20284_M9_misf_G1 [endoplasmic reticulum] -> D-mannose [endoplasmic reticulum] + KLMA_20284_M9_misf_G2 [endoplasmic reticulum]

976. KLMA_20284_M9_ERNG_FL_NG_Htm1p_Pdi1P complex ER demanosylation (KLMA_20284_ERAD4A_sec_Mnl1p_Pdi1p_complex)
   H2O[endoplasmic reticulum] + KLMA_20284_M9_misf_G2 [endoplasmic reticulum] -> D-mannose [endoplasmic reticulum] + KLMA_20284_M9_misf_G3 [endoplasmic reticulum]

977. KLMA 20284 M9 cycle accumulation sec acc kar2p complex (KLMA_20284_cycle_accumulation_sec_acc_Kar2p_complex)
   140 H2O[endoplasmic reticulum] + 140 ATP [endoplasmic reticulum] + KLMA_20284_M9_misf2 [endoplasmic reticulum] -> 140 H+[endoplasmic reticulum] + 140 phosphate [endoplasmic reticulum] + 140 ADP [endoplasmic reticulum] + KLMA_20284_M9_misfolding_acc [endoplasmic reticulum]

978. KLMA 20308 ERAD misfold sec Kar2p complex (KLMA_20308_misfold_ERAD_sec_Kar2p_complex)
   9 H2O[endoplasmic reticulum] + 9 ATP [endoplasmic reticulum] + KLMA_20308 [endoplasmic reticulum] -> 9 H+[endoplasmic reticulum] + 9 phosphate [endoplasmic reticulum] + 9 ADP [endoplasmic reticulum] + KLMA_20308_misf [endoplasmic reticulum]

979. KLMA 20308 cycle accumulation sec acc kar2p complex (KLMA_20308_cycle_accumulation_sec_acc_Kar2p_complex)
   90 H2O[endoplasmic reticulum] + 90 ATP [endoplasmic reticulum] + KLMA_20308_misf2 [endoplasmic reticulum] -> 90 H+[endoplasmic reticulum] + 90 phosphate [endoplasmic reticulum] + 90 ADP [endoplasmic reticulum] + KLMA_20308_misfolding_acc [endoplasmic reticulum]

980. KLMA_20308_COPII_TransM_ERGL1B_sec_Sec12p_Sar1p_Sec23p_Sec24p_Bet1p_Bos1p_complex Pre budding complex forming for soluble proteins (KLMA_20308_COPII_TransM_ERGL1B_sec_Sec12p_Sar1p_Sec23p_Sec24p_Bet1p_Bos1p_complex)
   H2O[endoplasmic reticulum] + GTP [endoplasmic reticulum] + KLMA_20308 [endoplasmic reticulum] -> H+[endoplasmic reticulum] + GDP [endoplasmic reticulum] + phosphate [endoplasmic reticulum] + KLMA_20308_COP_coated [endoplasmic reticulum]

981. KLMA_20308_COPII_common_ERGLA_Sec12p_Sar1p_Sec23p_Sec24p_Erv29p COPII formation (KLMA_20308_COPII_ERGL_sec_Sec13p_Sec31p_Sec16p_Sed4p_Sec5p_Sec17p_complex)
   KLMA_20308_COP_coated [endoplasmic reticulum] -> KLMA 20308 COP coated [cytoplasm]

982. KLMA_20308_COPII_common_ERGLA_Ypt1p_Uso1p_bug1p_Bet3p_Bet5p_Trs20p_Trs23p_Trs31p_Trs33p COPII fusion (KLMA_20308_COPII_ERGL_sec_Ypt1p_Uso1p_bug1p_Bet3p_Bet5p_Trs20p_Trs23p_Trs31p_Trs33p_complex)
   H2O [cytoplasm] + GTP [cytoplasm] + KLMA 20308 COP coated [cytoplasm] -> H+ [cytoplasm] + phosphate [cytoplasm] + GDP [cytoplasm] + KLMA_20308[Golgi] [Golgi]

983. KLMA_20319_M9_ER demanosylation_s_ERAD3A_sec_Mns1p_complex (KLMA_20319_ERAD3A_sec_Mns1p_complex)
   H2O[endoplasmic reticulum] + KLMA_20319_M9_misf_G1 [endoplasmic reticulum] -> D-mannose [endoplasmic reticulum] + KLMA_20319_M9_misf_G2 [endoplasmic reticulum]

984. KLMA_20319_M9_ERNG_FL_NG_Htm1p_Pdi1P complex ER demanosylation (KLMA_20319_ERAD4A_sec_Mnl1p_Pdi1p_complex)
   H2O[endoplasmic reticulum] + KLMA_20319_M9_misf_G2 [endoplasmic reticulum] -> D-mannose [endoplasmic reticulum] + KLMA_20319_M9_misf_G3 [endoplasmic reticulum]

985. KLMA 20319 M9 cycle accumulation sec acc kar2p complex (KLMA_20319_cycle_accumulation_sec_acc_Kar2p_complex)
   70 H2O[endoplasmic reticulum] + 70 ATP [endoplasmic reticulum] + KLMA_20319_M9_misf2 [endoplasmic reticulum] -> 70 H+[endoplasmic reticulum] + 70 phosphate [endoplasmic reticulum] + 70 ADP [endoplasmic reticulum] + KLMA_20319_M9_misfolding_acc [endoplasmic reticulum]

986. KLMA 20323 ERAD misfold sec Kar2p complex (KLMA_20323_misfold_ERAD_sec_Kar2p_complex)
   11 H2O[endoplasmic reticulum] + 11 ATP [endoplasmic reticulum] + KLMA_20323 [endoplasmic reticulum] -> 11 H+[endoplasmic reticulum] + 11 phosphate [endoplasmic reticulum] + 11 ADP [endoplasmic reticulum] + KLMA_20323_misf [endoplasmic reticulum]

987. KLMA 20323 cycle accumulation sec acc kar2p complex (KLMA_20323_cycle_accumulation_sec_acc_Kar2p_complex)
   110 H2O[endoplasmic reticulum] + 110 ATP [endoplasmic reticulum] + KLMA_20323_misf2 [endoplasmic reticulum] -> 110 H+[endoplasmic reticulum] + 110 phosphate [endoplasmic reticulum] + 110 ADP [endoplasmic reticulum] + KLMA_20323_misfolding_acc [endoplasmic reticulum]

988. KLMA_20323_COPII_TransM_ERGL1B_sec_Sec12p_Sar1p_Sec23p_Sec24p_Bet1p_Bos1p_complex Pre budding complex forming for soluble proteins (KLMA_20323_COPII_TransM_ERGL1B_sec_Sec12p_Sar1p_Sec23p_Sec24p_Bet1p_Bos1p_complex)
   H2O[endoplasmic reticulum] + GTP [endoplasmic reticulum] + KLMA_20323 [endoplasmic reticulum] -> H+[endoplasmic reticulum] + GDP [endoplasmic reticulum] + phosphate [endoplasmic reticulum] + KLMA_20323_COP_coated [endoplasmic reticulum]

989. KLMA_20323_COPII_common_ERGLA_Sec12p_Sar1p_Sec23p_Sec24p_Erv29p COPII formation (KLMA_20323_COPII_ERGL_sec_Sec13p_Sec31p_Sec16p_Sed4p_Sec5p_Sec17p_complex)
   KLMA_20323_COP_coated [endoplasmic reticulum] -> KLMA 20323 COP coated [cytoplasm]

990. KLMA_20323_COPII_common_ERGLA_Ypt1p_Uso1p_bug1p_Bet3p_Bet5p_Trs20p_Trs23p_Trs31p_Trs33p COPII fusion (KLMA_20323_COPII_ERGL_sec_Ypt1p_Uso1p_bug1p_Bet3p_Bet5p_Trs20p_Trs23p_Trs31p_Trs33p_complex)
   H2O [cytoplasm] + GTP [cytoplasm] + KLMA 20323 COP coated [cytoplasm] -> H+ [cytoplasm] + phosphate [cytoplasm] + GDP [cytoplasm] + KLMA_20323[Golgi] [Golgi]

991. KLMA_30234_GPI_GPI transfer using sugar and lipid dispatched from misfolded GPI protein_GPIR_complex (KLMA_30234_GPIRIB_sec_GPIR_complex)
   6-O-2-O-alpha-D-mannosyl-(1-2)-{alpha-D-mannosyl-2-O-((2-aminoethyl)phosphoryl)-(1-2)-alpha-D-mannosyl-(1-6)-2-O-((2-aminoethyl)phosphoryl)-alpha-D-mannosyl-(1-4)-alpha-D-glucosaminyl}-O-inositol-P-ceramide C (C26) [endoplasmic reticulum] + KLMA_30234 [endoplasmic reticulum] -> H2O[endoplasmic reticulum] + KLMA_30234_GPI_G6 [endoplasmic reticulum]

992. KLMA_30234_GPI_G6_ERNG_NG_OSTC_complex ER N-glycosylation (KLMA_30234_ERNG_NG_sec_OSTC_complex)
   Glucose(3)Mannose(9)GlucoseNAc(2)-PP-dolichol [endoplasmic reticulum] + KLMA_30234_GPI_G6 [endoplasmic reticulum] -> dolichyl phosphate[endoplasmic reticulum] + KLMA_30234_GPI_G6_G3M9 [endoplasmic reticulum]

993. KLMA_30234_GPI_G6_ERNG_FLI_NG_Cwh41p_complex ER Glycan trimming I (KLMA_30234_ERNG_FLI_NG_sec_Cwh41p_complex)
   H2O[endoplasmic reticulum] + KLMA_30234_GPI_G6_G3M9 [endoplasmic reticulum] -> D-glucose[endoplasmic reticulum] + KLMA_30234_GPI_G6_G2M9 [endoplasmic reticulum]

994. KLMA_30234_GPI_G6_ERNG_FLII_NG_Rot2p_complex ER Glycan trimming II (KLMA_30234_ERNG_FLII_NG_sec_Rot2p_complex)
   H2O[endoplasmic reticulum] + KLMA_30234_GPI_G6_G2M9 [endoplasmic reticulum] -> D-glucose[endoplasmic reticulum] + KLMA_30234_GPI_G6_G1M9 [endoplasmic reticulum]

995. KLMA_30234_GPI_G6_ERNG_FLIII_NG_Rot2p_complex ER Glycan trimming III (KLMA_30234_ERNG_FLIII_NG_sec_Rot2p_complex)
   H2O[endoplasmic reticulum] + KLMA_30234_GPI_G6_G1M9 [endoplasmic reticulum] -> D-glucose[endoplasmic reticulum] + KLMA_30234_GPI_G6_M9 [endoplasmic reticulum]

996. KLMA_30234_GPI_G6_ERNG_FLIV_NG_Mns1p_complex ER demanosylation I (KLMA_30234_ERNG_FLIV_NG_sec_Mns1p_complex)
   H2O[endoplasmic reticulum] + KLMA_30234_GPI_G6_M9 [endoplasmic reticulum] -> D-mannose [endoplasmic reticulum] + KLMA_30234_GPI_G6_M8 [endoplasmic reticulum]

997. KLMA_30234_GPI_G6_M8_COPII_GPI_ERGL1C_sec_Sec12p_Sar1p_Sec23p_Sec24p_Emp24p_Erp1p_Erp2p_Erv25p_Bos1p_Bet1p_complex Pre budding complex forming for GPI-anchored proteins (KLMA_30234_COPII_GPI_ERGL1C_sec_Sec12p_Sar1p_Sec23p_Sec24p_Emp24p_Erp1p_Erp2p_Erv25p_Bos1p_Bet1p_complex)
   H2O[endoplasmic reticulum] + GTP [endoplasmic reticulum] + KLMA_30234_GPI_G6_M8 [endoplasmic reticulum] -> H+[endoplasmic reticulum] + GDP [endoplasmic reticulum] + phosphate [endoplasmic reticulum] + KLMA_30234_GPI_G6_M8_GPI_G1_COP [endoplasmic reticulum]

998. KLMA_30234_GPI_G6_M8_COPII_GPI_ERGLB_Sec13p_Sec31p_Sec16p_Sed4p_Sec5p_Sec17p COPII formation (KLMA_30234_COPII_ERGL_sec_Sec13p_Sec31p_Sec16p_Sed4p_Sec5p_Sec17p_complex)
   KLMA_30234_GPI_G6_M8_GPI_G1_COP [endoplasmic reticulum] -> KLMA 30234 GPI G6 M8 GPI G2 COP [cytoplasm]

999. KLMA_30234_GPI_G6_M8_COPII_GPI_ERGLB_Ypt1p_Uso1p_bug1p_Bet3p_Bet5p_Trs20p_Trs23p_Trs31p_Trs33p COPII fusion (KLMA_30234_COPII_ERGL_sec_Ypt1p_Uso1p_bug1p_Bet3p_Bet5p_Trs20p_Trs23p_Trs31p_Trs33p_complex)
   H2O [cytoplasm] + GTP [cytoplasm] + KLMA 30234 GPI G6 M8 GPI G2 COP [cytoplasm] -> H+ [cytoplasm] + phosphate [cytoplasm] + GDP [cytoplasm] + KLMA 30234 GPI G6 M8[Golgi] [Golgi]

1000. KLMA 30234 GPI G6 M9 ERAD misfold sec Kar2p complex (KLMA_30234_misfold_ERAD_sec_Kar2p_complex)
   11 H2O[endoplasmic reticulum] + 11 ATP [endoplasmic reticulum] + KLMA_30234_GPI_G6_M9 [endoplasmic reticulum] -> 11 H+[endoplasmic reticulum] + 11 phosphate [endoplasmic reticulum] + 11 ADP [endoplasmic reticulum] + KLMA_30234_GPI_G6_M9_misf [endoplasmic reticulum]

1001. KLMA 20326 ERAD misfold sec Kar2p complex (KLMA_20326_misfold_ERAD_sec_Kar2p_complex)
   12 H2O[endoplasmic reticulum] + 12 ATP [endoplasmic reticulum] + KLMA_20326 [endoplasmic reticulum] -> 12 H+[endoplasmic reticulum] + 12 phosphate [endoplasmic reticulum] + 12 ADP [endoplasmic reticulum] + KLMA_20326_misf [endoplasmic reticulum]

1002. KLMA 20326 cycle accumulation sec acc kar2p complex (KLMA_20326_cycle_accumulation_sec_acc_Kar2p_complex)
   120 H2O[endoplasmic reticulum] + 120 ATP [endoplasmic reticulum] + KLMA_20326_misf2 [endoplasmic reticulum] -> 120 H+[endoplasmic reticulum] + 120 phosphate [endoplasmic reticulum] + 120 ADP [endoplasmic reticulum] + KLMA_20326_misfolding_acc [endoplasmic reticulum]

1003. KLMA_20326_COPII_TransM_ERGL1B_sec_Sec12p_Sar1p_Sec23p_Sec24p_Bet1p_Bos1p_complex Pre budding complex forming for soluble proteins (KLMA_20326_COPII_TransM_ERGL1B_sec_Sec12p_Sar1p_Sec23p_Sec24p_Bet1p_Bos1p_complex)
   H2O[endoplasmic reticulum] + GTP [endoplasmic reticulum] + KLMA_20326 [endoplasmic reticulum] -> H+[endoplasmic reticulum] + GDP [endoplasmic reticulum] + phosphate [endoplasmic reticulum] + KLMA_20326_COP_coated [endoplasmic reticulum]

1004. KLMA_20326_COPII_common_ERGLA_Sec12p_Sar1p_Sec23p_Sec24p_Erv29p COPII formation (KLMA_20326_COPII_ERGL_sec_Sec13p_Sec31p_Sec16p_Sed4p_Sec5p_Sec17p_complex)
   KLMA_20326_COP_coated [endoplasmic reticulum] -> KLMA 20326 COP coated [cytoplasm]

1005. KLMA_20326_COPII_common_ERGLA_Ypt1p_Uso1p_bug1p_Bet3p_Bet5p_Trs20p_Trs23p_Trs31p_Trs33p COPII fusion (KLMA_20326_COPII_ERGL_sec_Ypt1p_Uso1p_bug1p_Bet3p_Bet5p_Trs20p_Trs23p_Trs31p_Trs33p_complex)
   H2O [cytoplasm] + GTP [cytoplasm] + KLMA 20326 COP coated [cytoplasm] -> H+ [cytoplasm] + phosphate [cytoplasm] + GDP [cytoplasm] + KLMA_20326[Golgi] [Golgi]

1006. KLMA_20366_M9_ER demanosylation_s_ERAD3A_sec_Mns1p_complex (KLMA_20366_ERAD3A_sec_Mns1p_complex)
   2 H2O[endoplasmic reticulum] + KLMA_20366_M9_misf_G1 [endoplasmic reticulum] -> 2 D-mannose [endoplasmic reticulum] + KLMA_20366_M9_misf_G2 [endoplasmic reticulum]

1007. KLMA_20366_M9_ERNG_FL_NG_Htm1p_Pdi1P complex ER demanosylation (KLMA_20366_ERAD4A_sec_Mnl1p_Pdi1p_complex)
   2 H2O[endoplasmic reticulum] + KLMA_20366_M9_misf_G2 [endoplasmic reticulum] -> 2 D-mannose [endoplasmic reticulum] + KLMA_20366_M9_misf_G3 [endoplasmic reticulum]

1008. KLMA 20366 M9 cycle accumulation sec acc kar2p complex (KLMA_20366_cycle_accumulation_sec_acc_Kar2p_complex)
   130 H2O[endoplasmic reticulum] + 130 ATP [endoplasmic reticulum] + KLMA_20366_M9_misf2 [endoplasmic reticulum] -> 130 H+[endoplasmic reticulum] + 130 phosphate [endoplasmic reticulum] + 130 ADP [endoplasmic reticulum] + KLMA_20366_M9_misfolding_acc [endoplasmic reticulum]

1009. KLMA 20368 ERAD misfold sec Kar2p complex (KLMA_20368_misfold_ERAD_sec_Kar2p_complex)
   8 H2O[endoplasmic reticulum] + 8 ATP [endoplasmic reticulum] + KLMA_20368 [endoplasmic reticulum] -> 8 H+[endoplasmic reticulum] + 8 phosphate [endoplasmic reticulum] + 8 ADP [endoplasmic reticulum] + KLMA_20368_misf [endoplasmic reticulum]

1010. KLMA 20368 cycle accumulation sec acc kar2p complex (KLMA_20368_cycle_accumulation_sec_acc_Kar2p_complex)
   80 H2O[endoplasmic reticulum] + 80 ATP [endoplasmic reticulum] + KLMA_20368_misf2 [endoplasmic reticulum] -> 80 H+[endoplasmic reticulum] + 80 phosphate [endoplasmic reticulum] + 80 ADP [endoplasmic reticulum] + KLMA_20368_misfolding_acc [endoplasmic reticulum]

1011. KLMA_20368_COPII_TransM_ERGL1B_sec_Sec12p_Sar1p_Sec23p_Sec24p_Bet1p_Bos1p_complex Pre budding complex forming for soluble proteins (KLMA_20368_COPII_TransM_ERGL1B_sec_Sec12p_Sar1p_Sec23p_Sec24p_Bet1p_Bos1p_complex)
   H2O[endoplasmic reticulum] + GTP [endoplasmic reticulum] + KLMA_20368 [endoplasmic reticulum] -> H+[endoplasmic reticulum] + GDP [endoplasmic reticulum] + phosphate [endoplasmic reticulum] + KLMA_20368_COP_coated [endoplasmic reticulum]

1012. KLMA_20368_COPII_common_ERGLA_Sec12p_Sar1p_Sec23p_Sec24p_Erv29p COPII formation (KLMA_20368_COPII_ERGL_sec_Sec13p_Sec31p_Sec16p_Sed4p_Sec5p_Sec17p_complex)
   KLMA_20368_COP_coated [endoplasmic reticulum] -> KLMA 20368 COP coated [cytoplasm]

1013. KLMA_20368_COPII_common_ERGLA_Ypt1p_Uso1p_bug1p_Bet3p_Bet5p_Trs20p_Trs23p_Trs31p_Trs33p COPII fusion (KLMA_20368_COPII_ERGL_sec_Ypt1p_Uso1p_bug1p_Bet3p_Bet5p_Trs20p_Trs23p_Trs31p_Trs33p_complex)
   H2O [cytoplasm] + GTP [cytoplasm] + KLMA 20368 COP coated [cytoplasm] -> H+ [cytoplasm] + phosphate [cytoplasm] + GDP [cytoplasm] + KLMA_20368[Golgi] [Golgi]

1014. KLMA_20402_M9_ER demanosylation_s_ERAD3A_sec_Mns1p_complex (KLMA_20402_ERAD3A_sec_Mns1p_complex)
   H2O[endoplasmic reticulum] + KLMA_20402_M9_misf_G1 [endoplasmic reticulum] -> D-mannose [endoplasmic reticulum] + KLMA_20402_M9_misf_G2 [endoplasmic reticulum]

1015. KLMA_20402_M9_ERNG_FL_NG_Htm1p_Pdi1P complex ER demanosylation (KLMA_20402_ERAD4A_sec_Mnl1p_Pdi1p_complex)
   H2O[endoplasmic reticulum] + KLMA_20402_M9_misf_G2 [endoplasmic reticulum] -> D-mannose [endoplasmic reticulum] + KLMA_20402_M9_misf_G3 [endoplasmic reticulum]

1016. KLMA 20402 M9 cycle accumulation sec acc kar2p complex (KLMA_20402_cycle_accumulation_sec_acc_Kar2p_complex)
   130 H2O[endoplasmic reticulum] + 130 ATP [endoplasmic reticulum] + KLMA_20402_M9_misf2 [endoplasmic reticulum] -> 130 H+[endoplasmic reticulum] + 130 phosphate [endoplasmic reticulum] + 130 ADP [endoplasmic reticulum] + KLMA_20402_M9_misfolding_acc [endoplasmic reticulum]

1017. KLMA_20405_M9_ER demanosylation_s_ERAD3A_sec_Mns1p_complex (KLMA_20405_ERAD3A_sec_Mns1p_complex)
   2 H2O[endoplasmic reticulum] + KLMA_20405_M9_misf_G1 [endoplasmic reticulum] -> 2 D-mannose [endoplasmic reticulum] + KLMA_20405_M9_misf_G2 [endoplasmic reticulum]

1018. KLMA_20405_M9_ERNG_FL_NG_Htm1p_Pdi1P complex ER demanosylation (KLMA_20405_ERAD4A_sec_Mnl1p_Pdi1p_complex)
   2 H2O[endoplasmic reticulum] + KLMA_20405_M9_misf_G2 [endoplasmic reticulum] -> 2 D-mannose [endoplasmic reticulum] + KLMA_20405_M9_misf_G3 [endoplasmic reticulum]

1019. KLMA 20405 M9 cycle accumulation sec acc kar2p complex (KLMA_20405_cycle_accumulation_sec_acc_Kar2p_complex)
   110 H2O[endoplasmic reticulum] + 110 ATP [endoplasmic reticulum] + KLMA_20405_M9_misf2 [endoplasmic reticulum] -> 110 H+[endoplasmic reticulum] + 110 phosphate [endoplasmic reticulum] + 110 ADP [endoplasmic reticulum] + KLMA_20405_M9_misfolding_acc [endoplasmic reticulum]

1020. KLMA_20423_M9_ER demanosylation_s_ERAD3A_sec_Mns1p_complex (KLMA_20423_ERAD3A_sec_Mns1p_complex)
   H2O[endoplasmic reticulum] + KLMA_20423_M9_misf_G1 [endoplasmic reticulum] -> D-mannose [endoplasmic reticulum] + KLMA_20423_M9_misf_G2 [endoplasmic reticulum]

1021. KLMA_20423_M9_ERNG_FL_NG_Htm1p_Pdi1P complex ER demanosylation (KLMA_20423_ERAD4A_sec_Mnl1p_Pdi1p_complex)
   H2O[endoplasmic reticulum] + KLMA_20423_M9_misf_G2 [endoplasmic reticulum] -> D-mannose [endoplasmic reticulum] + KLMA_20423_M9_misf_G3 [endoplasmic reticulum]

1022. KLMA 20423 M9 cycle accumulation sec acc kar2p complex (KLMA_20423_cycle_accumulation_sec_acc_Kar2p_complex)
   120 H2O[endoplasmic reticulum] + 120 ATP [endoplasmic reticulum] + KLMA_20423_M9_misf2 [endoplasmic reticulum] -> 120 H+[endoplasmic reticulum] + 120 phosphate [endoplasmic reticulum] + 120 ADP [endoplasmic reticulum] + KLMA_20423_M9_misfolding_acc [endoplasmic reticulum]

1023. KLMA 20424 OG M1 ERAD misfold sec Kar2p complex (KLMA_20424_misfold_ERAD_sec_Kar2p_complex)
   12 H2O[endoplasmic reticulum] + 12 ATP [endoplasmic reticulum] + KLMA_20424_OG_M1 [endoplasmic reticulum] -> 12 H+[endoplasmic reticulum] + 12 phosphate [endoplasmic reticulum] + 12 ADP [endoplasmic reticulum] + KLMA_20424_OG_M1_misf [endoplasmic reticulum]

1024. KLMA 20424 OG M1 cycle accumulation sec acc kar2p complex (KLMA_20424_cycle_accumulation_sec_acc_Kar2p_complex)
   120 H2O[endoplasmic reticulum] + 120 ATP [endoplasmic reticulum] + KLMA_20424_OG_M1_misf2 [endoplasmic reticulum] -> 120 H+[endoplasmic reticulum] + 120 phosphate [endoplasmic reticulum] + 120 ADP [endoplasmic reticulum] + KLMA_20424_OG_M1_misfolding_acc [endoplasmic reticulum]

1025. KLMA_20424_OG_M1_COPII_TransM_ERGL1B_sec_Sec12p_Sar1p_Sec23p_Sec24p_Bet1p_Bos1p_complex Pre budding complex forming for soluble proteins (KLMA_20424_COPII_TransM_ERGL1B_sec_Sec12p_Sar1p_Sec23p_Sec24p_Bet1p_Bos1p_complex)
   H2O[endoplasmic reticulum] + GTP [endoplasmic reticulum] + KLMA_20424_OG_M1 [endoplasmic reticulum] -> H+[endoplasmic reticulum] + GDP [endoplasmic reticulum] + phosphate [endoplasmic reticulum] + KLMA_20424_OG_M1_COP_coated [endoplasmic reticulum]

1026. KLMA_20424_OG_M1_COPII_common_ERGLA_Sec12p_Sar1p_Sec23p_Sec24p_Erv29p COPII formation (KLMA_20424_COPII_ERGL_sec_Sec13p_Sec31p_Sec16p_Sed4p_Sec5p_Sec17p_complex)
   KLMA_20424_OG_M1_COP_coated [endoplasmic reticulum] -> KLMA 20424 OG M1 COP coated [cytoplasm]

1027. KLMA_20424_OG_M1_COPII_common_ERGLA_Ypt1p_Uso1p_bug1p_Bet3p_Bet5p_Trs20p_Trs23p_Trs31p_Trs33p COPII fusion (KLMA_20424_COPII_ERGL_sec_Ypt1p_Uso1p_bug1p_Bet3p_Bet5p_Trs20p_Trs23p_Trs31p_Trs33p_complex)
   H2O [cytoplasm] + GTP [cytoplasm] + KLMA 20424 OG M1 COP coated [cytoplasm] -> H+ [cytoplasm] + phosphate [cytoplasm] + GDP [cytoplasm] + KLMA 20424 OG M1[Golgi] [Golgi]

1028. KLMA 20433 ERAD misfold sec Kar2p complex (KLMA_20433_misfold_ERAD_sec_Kar2p_complex)
   9 H2O[endoplasmic reticulum] + 9 ATP [endoplasmic reticulum] + KLMA_20433 [endoplasmic reticulum] -> 9 H+[endoplasmic reticulum] + 9 phosphate [endoplasmic reticulum] + 9 ADP [endoplasmic reticulum] + KLMA_20433_misf [endoplasmic reticulum]

1029. KLMA 20433 cycle accumulation sec acc kar2p complex (KLMA_20433_cycle_accumulation_sec_acc_Kar2p_complex)
   90 H2O[endoplasmic reticulum] + 90 ATP [endoplasmic reticulum] + KLMA_20433_misf2 [endoplasmic reticulum] -> 90 H+[endoplasmic reticulum] + 90 phosphate [endoplasmic reticulum] + 90 ADP [endoplasmic reticulum] + KLMA_20433_misfolding_acc [endoplasmic reticulum]

1030. KLMA_20433_COPII_TransM_ERGL1B_sec_Sec12p_Sar1p_Sec23p_Sec24p_Bet1p_Bos1p_complex Pre budding complex forming for soluble proteins (KLMA_20433_COPII_TransM_ERGL1B_sec_Sec12p_Sar1p_Sec23p_Sec24p_Bet1p_Bos1p_complex)
   H2O[endoplasmic reticulum] + GTP [endoplasmic reticulum] + KLMA_20433 [endoplasmic reticulum] -> H+[endoplasmic reticulum] + GDP [endoplasmic reticulum] + phosphate [endoplasmic reticulum] + KLMA_20433_COP_coated [endoplasmic reticulum]

1031. KLMA_20433_COPII_common_ERGLA_Sec12p_Sar1p_Sec23p_Sec24p_Erv29p COPII formation (KLMA_20433_COPII_ERGL_sec_Sec13p_Sec31p_Sec16p_Sed4p_Sec5p_Sec17p_complex)
   KLMA_20433_COP_coated [endoplasmic reticulum] -> KLMA 20433 COP coated [cytoplasm]

1032. KLMA_20433_COPII_common_ERGLA_Ypt1p_Uso1p_bug1p_Bet3p_Bet5p_Trs20p_Trs23p_Trs31p_Trs33p COPII fusion (KLMA_20433_COPII_ERGL_sec_Ypt1p_Uso1p_bug1p_Bet3p_Bet5p_Trs20p_Trs23p_Trs31p_Trs33p_complex)
   H2O [cytoplasm] + GTP [cytoplasm] + KLMA 20433 COP coated [cytoplasm] -> H+ [cytoplasm] + phosphate [cytoplasm] + GDP [cytoplasm] + KLMA_20433[Golgi] [Golgi]

1033. KLMA 20462 ERAD misfold sec Kar2p complex (KLMA_20462_misfold_ERAD_sec_Kar2p_complex)
   15 H2O[endoplasmic reticulum] + 15 ATP [endoplasmic reticulum] + KLMA_20462 [endoplasmic reticulum] -> 15 H+[endoplasmic reticulum] + 15 phosphate [endoplasmic reticulum] + 15 ADP [endoplasmic reticulum] + KLMA_20462_misf [endoplasmic reticulum]

1034. KLMA 20462 cycle accumulation sec acc kar2p complex (KLMA_20462_cycle_accumulation_sec_acc_Kar2p_complex)
   150 H2O[endoplasmic reticulum] + 150 ATP [endoplasmic reticulum] + KLMA_20462_misf2 [endoplasmic reticulum] -> 150 H+[endoplasmic reticulum] + 150 phosphate [endoplasmic reticulum] + 150 ADP [endoplasmic reticulum] + KLMA_20462_misfolding_acc [endoplasmic reticulum]

1035. KLMA_20462_COPII_TransM_ERGL1B_sec_Sec12p_Sar1p_Sec23p_Sec24p_Bet1p_Bos1p_complex Pre budding complex forming for soluble proteins (KLMA_20462_COPII_TransM_ERGL1B_sec_Sec12p_Sar1p_Sec23p_Sec24p_Bet1p_Bos1p_complex)
   H2O[endoplasmic reticulum] + GTP [endoplasmic reticulum] + KLMA_20462 [endoplasmic reticulum] -> H+[endoplasmic reticulum] + GDP [endoplasmic reticulum] + phosphate [endoplasmic reticulum] + KLMA_20462_COP_coated [endoplasmic reticulum]

1036. KLMA_20462_COPII_common_ERGLA_Sec12p_Sar1p_Sec23p_Sec24p_Erv29p COPII formation (KLMA_20462_COPII_ERGL_sec_Sec13p_Sec31p_Sec16p_Sed4p_Sec5p_Sec17p_complex)
   KLMA_20462_COP_coated [endoplasmic reticulum] -> KLMA 20462 COP coated [cytoplasm]

1037. KLMA_20462_COPII_common_ERGLA_Ypt1p_Uso1p_bug1p_Bet3p_Bet5p_Trs20p_Trs23p_Trs31p_Trs33p COPII fusion (KLMA_20462_COPII_ERGL_sec_Ypt1p_Uso1p_bug1p_Bet3p_Bet5p_Trs20p_Trs23p_Trs31p_Trs33p_complex)
   H2O [cytoplasm] + GTP [cytoplasm] + KLMA 20462 COP coated [cytoplasm] -> H+ [cytoplasm] + phosphate [cytoplasm] + GDP [cytoplasm] + KLMA_20462[Golgi] [Golgi]

1038. KLMA_20468_OG_M1_M9_ER demanosylation_s_ERAD3A_sec_Mns1p_complex (KLMA_20468_ERAD3A_sec_Mns1p_complex)
   3 H2O[endoplasmic reticulum] + KLMA_20468_OG_M1_M9_misf_G1 [endoplasmic reticulum] -> 3 D-mannose [endoplasmic reticulum] + KLMA_20468_OG_M1_M9_misf_G2 [endoplasmic reticulum]

1039. KLMA_20468_OG_M1_M9_ERNG_FL_NG_Htm1p_Pdi1P complex ER demanosylation (KLMA_20468_ERAD4A_sec_Mnl1p_Pdi1p_complex)
   3 H2O[endoplasmic reticulum] + KLMA_20468_OG_M1_M9_misf_G2 [endoplasmic reticulum] -> 3 D-mannose [endoplasmic reticulum] + KLMA_20468_OG_M1_M9_misf_G3 [endoplasmic reticulum]

1040. KLMA 20468 OG M1 M9 cycle accumulation sec acc kar2p complex (KLMA_20468_cycle_accumulation_sec_acc_Kar2p_complex)
   70 H2O[endoplasmic reticulum] + 70 ATP [endoplasmic reticulum] + KLMA_20468_OG_M1_M9_misf2 [endoplasmic reticulum] -> 70 H+[endoplasmic reticulum] + 70 phosphate [endoplasmic reticulum] + 70 ADP [endoplasmic reticulum] + KLMA_20468_OG_M1_M9_misfolding_acc [endoplasmic reticulum]

1041. KLMA_20471_OG_M1_M9_ER demanosylation_s_ERAD3A_sec_Mns1p_complex (KLMA_20471_ERAD3A_sec_Mns1p_complex)
   7 H2O[endoplasmic reticulum] + KLMA_20471_OG_M1_M9_misf_G1 [endoplasmic reticulum] -> 7 D-mannose [endoplasmic reticulum] + KLMA_20471_OG_M1_M9_misf_G2 [endoplasmic reticulum]

1042. KLMA_20471_OG_M1_M9_ERNG_FL_NG_Htm1p_Pdi1P complex ER demanosylation (KLMA_20471_ERAD4A_sec_Mnl1p_Pdi1p_complex)
   7 H2O[endoplasmic reticulum] + KLMA_20471_OG_M1_M9_misf_G2 [endoplasmic reticulum] -> 7 D-mannose [endoplasmic reticulum] + KLMA_20471_OG_M1_M9_misf_G3 [endoplasmic reticulum]

1043. KLMA 20471 OG M1 M9 cycle accumulation sec acc kar2p complex (KLMA_20471_cycle_accumulation_sec_acc_Kar2p_complex)
   260 H2O[endoplasmic reticulum] + 260 ATP [endoplasmic reticulum] + KLMA_20471_OG_M1_M9_misf2 [endoplasmic reticulum] -> 260 H+[endoplasmic reticulum] + 260 phosphate [endoplasmic reticulum] + 260 ADP [endoplasmic reticulum] + KLMA_20471_OG_M1_M9_misfolding_acc [endoplasmic reticulum]

1044. KLMA_20485_M9_ER demanosylation_s_ERAD3A_sec_Mns1p_complex (KLMA_20485_ERAD3A_sec_Mns1p_complex)
   H2O[endoplasmic reticulum] + KLMA_20485_M9_misf_G1 [endoplasmic reticulum] -> D-mannose [endoplasmic reticulum] + KLMA_20485_M9_misf_G2 [endoplasmic reticulum]